Pathway: Nitrotoluene degradation - Brucella abortus bv. 1 9-941
KEGG pathway bmb00633
Organism: Brucella abortus bv. 1 9-941 (Prokaryotes > Bacteria > Alphaproteobacteria > Brucella)
The steps and any description are KEGG's general ones. This genome's genes are matched to them by orthology.
Class: Metabolism > Xenobiotics biodegradation and metabolism

Reactions
* Trinitrotoluene => 4-Hydroxylamino-2,6-dinitrotoluene. Trinitrotoluene + 2 NADPH + 2 H+ <=> 4-Hydroxylamino-2,6-dinitrotoluene + 2 NADP+ + H2O (R08014, EC 1.-.-.-). Catalysed by N-ethylmaleimide reductase: BruAb2_0331.
* Trinitrotoluene => 4-Hydroxylamino-2,6-dinitrotoluene. Trinitrotoluene + 2 NADH + 2 H+ <=> 4-Hydroxylamino-2,6-dinitrotoluene + 2 NAD+ + H2O (R08017, EC 1.-.-.-). Catalysed by N-ethylmaleimide reductase: BruAb2_0331.
* Trinitrotoluene => 2-Hydroxylamino-4,6-dinitrotoluene. Trinitrotoluene + 2 NADH + 2 H+ <=> 2-Hydroxylamino-4,6-dinitrotoluene + 2 NAD+ + H2O (R08042, EC 1.-.-.-). Catalysed by N-ethylmaleimide reductase: BruAb2_0331.
